Glyoxylate and dicarboxylate metabolism in Parabacteroides sp ASF519
Subsystem of AGORA2 Parabacteroides sp ASF519, a genome-scale metabolic model of Parabacteroides sp ASF519, version 2.01. It holds 6 reactions and 9 genes.
Reactions are grouped by the subsystem they have in other AGORA2 strains.

1. Glycolaldehyde dehydrogenase, EC 1.2.1.21
   glycolaldehyde + H2O + NAD+ <=> glycolate + 2 H+ + NADH  (cytoplasm)
   Genes: C825_RS25420

2. Glycolate dehydrogenase (NAD), EC 1.1.1.26
   glyoxylate + H+ + NADH => glycolate + NAD+  (cytoplasm)
   Genes: (C825_RS26790 or C825_RS09810) and (C825_RS26790 or C825_RS09810)

3. Glycolate Dehydrogenase (NADP), EC 1.1.1.79
   glyoxylate + H+ + NADPH => glycolate + NADP+  (cytoplasm)
   Genes: (C825_RS09810 or C825_RS26790) and (C825_RS26790 or C825_RS09810)

4. hydroxypyruvate isomerase, EC 5.3.1.22
   3-hydroxypyruvate <=> 2-Hydroxy-3-oxopropanoate  (cytoplasm)
   Genes: C825_RS08940

5. lacaldehyde reductase (S-propane-1,2-diol forming), EC 1.1.1.77
   H+ + (S)-lactaldehyde + NADH <=> (S)-propane-1,2-diol + NAD+  (cytoplasm)
   Genes: C825_RS02575

6. Phosphoglycolate Phosphatase, EC 3.1.3.18
   2-phosphonatoglycolate(3-) + H2O => glycolate + phosphate  (cytoplasm)
   Genes: C825_RS03680 or C825_RS00555 or C825_RS20900 or C825_RS04655